Pentose and glucuronate interconversions - Staphylococcus aureus subsp. aureus COL (MRSA)
KEGG pathway sac00040
Organism: Staphylococcus aureus subsp. aureus COL (MRSA) (Prokaryotes > Bacteria > Bacilli > Staphylococcus)
Projected from a reference pathway through KEGG orthologs, so not all of it need apply to this organism.
Class: Metabolism > Carbohydrate metabolism

Reactions
Xylitol <=> D-Xylulose. Xylitol + NAD+ <=> D-Xylulose + NADH + H+ (R01896, EC 1.1.1.14). Catalysed by L-iditol 2-dehydrogenase: SACOL0235, gutB (SACOL0233).
D-Glucose 1-phosphate => UDP-glucose. UTP + D-Glucose 1-phosphate <=> Diphosphate + UDP-glucose (R00289, EC 2.7.7.9). Catalysed by UTP--glucose-1-phosphate uridylyltransferase: galU (SACOL2508).
D-Ribulose 5-phosphate <=> D-Xylulose 5-phosphate (R01529, EC 5.1.3.1). Catalysed by ribulose-phosphate 3-epimerase: rpe (SACOL1235).
D-Ribitol 5-phosphate <=> D-Ribulose 5-phosphate. D-Ribitol 5-phosphate + NADP+ <=> D-Ribulose 5-phosphate + NADPH + H+ (R01525, EC 1.1.1.405). Catalysed by ribitol-5-phosphate 2-dehydrogenase (NADP+): SACOL0237, SACOL0241.
D-Ribulose <=> D-Ribulose 5-phosphate. ATP + D-Ribulose <=> ADP + D-Ribulose 5-phosphate (R01526, EC 2.7.1.16). Catalysed by L-ribulokinase: SACOL0598.
L-Ribulose <=> L-Ribulose 5-phosphate. ATP + L-Ribulose <=> ADP + L-Ribulose 5-phosphate (R02439, EC 2.7.1.16). Catalysed by L-ribulokinase: SACOL0598.
D-Ribitol 5-phosphate <=> CDP-ribitol. CTP + D-Ribitol 5-phosphate <=> Diphosphate + CDP-ribitol (R02921, EC 2.7.7.40). Catalysed by D-ribitol-5-phosphate cytidylyltransferase: SACOL0236, SACOL0240.
